A KEGG organism pathway
Organism: Streptomyces sp. FR-008 (Prokaryotes > Bacteria > Actinomycetota > Streptomyces)
Projected from a reference pathway through KEGG orthologs, so not all of it need apply to this organism.
Only part of this genome's gene assignments is listed here.

## Reaction sequence 1 (genes listed for only part of it)
(1) L-Methionine => S-Adenosyl-L-methionine. Orthophosphate + Diphosphate + S-Adenosyl-L-methionine <=> ATP + L-Methionine + H2O (R00177, EC 2.5.1.6). Catalysed by S-adenosylmethionine synthetase: SFR_6251.
(2) S-Adenosyl-L-methionine => S-Adenosyl-L-homocysteine. Reaction R04858.
(3) S-Adenosyl-L-homocysteine => L-Homocysteine. S-Adenosyl-L-homocysteine + H2O <=> Adenosine + L-Homocysteine (R00192, EC 3.13.2.1). Catalysed by adenosylhomocysteinase: sahH (SFR_2438).
(4) L-Serine + L-Homocysteine => L-Cystathionine. L-Serine + L-Homocysteine <=> L-Cystathionine + H2O (R01290, EC 4.2.1.22). Catalysed by cystathionine beta-synthase: SFR_2531.

## Further reactions
* 5,10-Methylenetetrahydrofolate <=> 5,10-Methenyltetrahydrofolate. 5,10-Methylenetetrahydrofolate + NADP+ <=> 5,10-Methenyltetrahydrofolate + NADPH (R01220, EC 1.5.1.5). Catalysed by methylenetetrahydrofolate dehydrogenase (NADP+) / methenyltetrahydrofolate cyclohydrolase: folD (SFR_4562), SFR_6128.
* 5,10-Methenyltetrahydrofolate <=> 10-Formyltetrahydrofolate. 5,10-Methenyltetrahydrofolate + H2O <=> 10-Formyltetrahydrofolate + H+ (R01655, EC 3.5.4.9). Catalysed by methylenetetrahydrofolate dehydrogenase (NADP+) / methenyltetrahydrofolate cyclohydrolase: folD, SFR_6128.
* Tetrahydrofolate <=> 5,10-Methylenetetrahydrofolate. [Protein]-S8-aminomethyldihydrolipoyllysine + Tetrahydrofolate <=> Dihydrolipoylprotein + 5,10-Methylenetetrahydrofolate + Ammonia (R04125, EC 2.1.2.10). Catalysed by glycine cleavage system T protein (aminomethyltransferase): gcvT (SFR_1805).
* 5,10-Methylenetetrahydrofolate <=> Tetrahydrofolate. 5,10-Methylenetetrahydrofolate + dUMP + NADPH + H+ <=> Tetrahydrofolate + dTMP + NADP+ (R06613, EC 2.1.1.148). Catalysed by thymidylate synthase (FAD): thyX (SFR_1484).
* 5,10-Methenyltetrahydrofolate => Folinic acid. Folinic acid <=> 5,10-Methenyltetrahydrofolate + H2O (R02300, EC 2.1.2.10). Catalysed by glycine cleavage system T protein (aminomethyltransferase): gcvT.
* 10-Formyltetrahydrofolate => Tetrahydrofolate. 10-Formyltetrahydrofolate + H2O <=> Formate + Tetrahydrofolate (R00944, EC 3.5.1.10). Catalysed by formyltetrahydrofolate deformylase: purU (SFR_2802).
* 10-Formyltetrahydrofolate <=> Tetrahydrofolate. 10-Formyltetrahydrofolate + 1-(5'-Phosphoribosyl)-5-amino-4-imidazolecarboxamide <=> Tetrahydrofolate + 1-(5'-Phosphoribosyl)-5-formamido-4-imidazolecarboxamide (R04560, EC 2.1.2.3). Catalysed by phosphoribosylaminoimidazolecarboxamide formyltransferase / IMP cyclohydrolase: purH (SFR_4560).
* L-Homocysteine => L-Methionine. S-Methyl-L-methionine + L-Homocysteine <=> 2 L-Methionine (R11063, EC 2.1.1.10). Catalysed by homocysteine S-methyltransferase: mmuM (SFR_1000).

## Other genes on the map
* SFR_1806: glycine cleavage system H protein [K02437]

This pathway is One carbon pool by folate - Streptomyces sp. FR-008.
KEGG pathway stfr00670
Class: Metabolism > Metabolism of cofactors and vitamins
